One subsystem of YL58 (AGStecher/OMM12-Resource), a genome-scale metabolic model of Blautia producta: 3 reactions and 2 genes.

1. Tryptamine:oxygen oxidoreductase(deaminating)(flavin-containing), EC 1.4.3.4, 1.4.3.9
   H2O + O2 + Tryptamine => H2O2 + NH3 + Indoleacetaldehyde  (cytosol)
   Genes: QQQ92255_1

2. p-cumic alcohol:NAD+ oxidoreductase, EC 1.2.1.8
   H2O + NAD + Betaine aldehyde => 2 H+ + NADH + BET  (cytosol)
   Genes: QQQ94016_1

3. p-Cumic alcohol:NADP+ oxidoreductase, EC 1.2.1.8
   H2O + NADP + Betaine aldehyde <=> 2 H+ + NADPH + BET  (cytosol)
   Genes: QQQ94016_1

Subsystem: beta-alanine biosynthesis I